blankName (saracardoso/Metabolic_Models): Pool reactions
Organism: Homo sapiens
25 reactions and 19 genes.

1. MAR00010, EC 3.1.1.23
   1-acylglycerol-VLDL pool + H2O -> glycerol + fatty acid-VLDL pool  (cytosol)
   Genes: MGLL or ABHD12 or ABHD6 Closed in the default model.

2. MAR00011
   0.5 fatty acid-chylomicron pool + 0.5 fatty acid-VLDL pool -> fatty acid-uptake pool  (extracellular) Closed in the default model.

3. MAR00012
   fatty acid-uptake pool -> 0.0001 (10Z)-heptadecenoic acid + 0.0001 (11Z,14Z)-eicosadienoic acid + 0.0001 (11Z,14Z,17Z)-eicosatrienoic acid + 0.0001 (13Z)-eicosenoic acid + 0.0001 (13Z)-octadecenoic acid + 0.0001 (13Z,16Z)-docosadienoic acid + 0.0001 (4Z,7Z,10Z,13Z,16Z)-DPA + 0.0001 (6Z,9Z)-octadecadienoic acid + 0.0001 (6Z,9Z,12Z,15Z,18Z)-TPA + 0.0001 (6Z,9Z,12Z,15Z,18Z,21Z)-THA + 0.0001 (7Z)-octadecenoic acid + 0.0001 (7Z)-tetradecenoic acid + 0.0001 (9E)-tetradecenoic acid + 0.0001 (9Z,12Z,15Z,18Z)-TTA + 0.0001 (9Z,12Z,15Z,18Z,21Z)-TPA + 0.0001 10,13,16,19-docosatetraenoic acid + 0.0001 10,13,16-docosatriynoic acid + 0.0001 12,15,18,21-tetracosatetraenoic acid + 0.0001 13,16,19-docosatrienoic acid + 0.0001 7-palmitoleic acid + 0.0001 8,11-eicosadienoic acid + 0.0001 9-eicosenoic acid + 0.0001 9-heptadecylenic acid + 0.0001 adrenic acid + 0.0082 arachidonate + 0.0001 behenic acid + 0.0001 cerotic acid + 0.0001 cis-cetoleic acid + 0.0001 cis-erucic acid + 0.0001 cis-gondoic acid + 0.0001 cis-vaccenic acid + 0.0041 DHA + 0.002 dihomo-gamma-linolenate + 0.0001 DPA + 0.0001 eicosanoate + 0.0001 elaidate + 0.001 EPA + 0.0001 gamma-linolenate + 0.0001 henicosanoic acid + 0.0001 lauric acid + 0.0001 lignocerate + 0.1535 linoleate + 0.0092 linolenate + 0.0001 margaric acid + 0.0001 mead acid + 0.0338 myristic acid + 0.0001 nervonic acid + 0.0001 nonadecylic acid + 0.3837 oleate + 0.0001 omega-3-arachidonic acid + 0.3015 palmitate + 0.0522 palmitolate + 0.0001 pentadecylic acid + 0.0001 physeteric acid + 0.046 stearate + 0.0001 stearidonic acid + 0.0001 tricosanoic acid + 0.0001 tridecylic acid + 0.0001 ximenic acid  (extracellular) Closed in the default model.

4. MAR00013, EC 3.1.1.34
   HDL -> 20 cholesterol + 160 cholesterol-ester pool + HDL remnant  (extracellular)
   Genes: LPL Closed in the default model.

5. MAR00014, EC 3.1.1.34
   LDL -> 680 cholesterol + 1515 cholesterol-ester pool + LDL remnant  (extracellular)
   Genes: LPL Closed in the default model.

6. MAR00477
   2 bile-PC pool + PC-LD pool + PE-LD pool -> phospholipids extracellular pool  (extracellular) Closed in the default model.

7. MAR01185
   4(R)-hydroxy-dodec-(6Z)-enoate + CoA -> (2E)-dodecenoyl-CoA + H+ + O2  (mitochondria)

8. MAR01227
   4(S)-hydroxy-dodec-(6Z)-enoate + CoA -> (2E)-dodecenoyl-CoA + H+ + O2  (mitochondria)

9. MAR05233
   HDL remnant -> 2 apoA1 + 30 H+ + 90 PC-LD pool + 25 PE-LD pool + 30 PS-LD pool + 75 SM pool  (lysosome) Closed in the default model.

10. MAR05234
   2 apoA1 + 20 cholesterol + 160 cholesterol-ester pool + 30 H+ + 90 PC-LD pool + 25 PE-LD pool + 30 PS-LD pool + 75 SM pool -> HDL  (endoplasmic reticulum)

11. MAR05238
   LDL remnant -> 25 2-lysolecithin pool + apoB100 + 110 CDP-diacylglycerol-LD-PI pool + 220 H+ + 425 PC-LD pool + 30 PE-LD pool + 160 SM pool  (lysosome)

12. MAR05239
   25 2-lysolecithin pool + apoB100 + 110 CDP-diacylglycerol-LD-PI pool + 680 cholesterol + 1515 cholesterol-ester pool + 220 H+ + 425 PC-LD pool + 30 PE-LD pool + 160 SM pool -> LDL  (endoplasmic reticulum) Closed in the default model.

13. MAR05243
   VLDL remnant -> 165 2-lysolecithin pool + apoB100 + 7 apoE + 500 cholesterol + 1645 cholesterol-ester pool + H+ + 2165 PC-LD pool + 185 PE-LD pool + PI pool + 755 SM pool  (lysosome)

14. cholesterol-ester pool formation and breakdown (MAR10037)
   cholesterol-ester pool -> 0.0004 cholesterol-ester-10,13,16,19-docosa + 0.0004 cholesterol-ester-10,13,16-docosa + 0.0004 cholesterol-ester-10-hepta + 0.0004 cholesterol-ester-11,14,17-eico + 0.0004 cholesterol-ester-11,14-eicosa + 0.0004 cholesterol-ester-11-docose + 0.0004 cholesterol-ester-11-eico + 0.0004 cholesterol-ester-12,15,18,21-tetracosa + 0.0004 cholesterol-ester-13,16,19-doco + 0.0004 cholesterol-ester-13,16-docosa + 0.0004 cholesterol-ester-13-docose + 0.0004 cholesterol-ester-13-eicose + 0.0004 cholesterol-ester-13-octade + 0.0004 cholesterol-ester-15-tetra + 0.0278 cholesterol-ester-4,7,10,13,16,19-doco + 0.0038 cholesterol-ester-4,7,10,13,16-docosa + 0.0116 cholesterol-ester-5,8,11,14,17-eico + 0.0004 cholesterol-ester-5,8,11-eico + 0.0004 cholesterol-ester-5-tetra + 0.0004 cholesterol-ester-6,9,12,15,18,21-tetra + 0.0004 cholesterol-ester-6,9,12,15,18-tetraco + 0.0025 cholesterol-ester-6,9,12,15-octa + 0.0004 cholesterol-ester-6,9-octa + 0.0059 cholesterol-ester-7,10,13,16,19-docosa + 0.0014 cholesterol-ester-7,10,13,16-docosa + 0.0004 cholesterol-ester-7-hexa + 0.0004 cholesterol-ester-7-octade + 0.0004 cholesterol-ester-7-tetrade + 0.0115 cholesterol-ester-8,11,14,17-eico + 0.0004 cholesterol-ester-8,11-eico + 0.0004 cholesterol-ester-9,12,15,18,21-tetra + 0.0004 cholesterol-ester-9,12,15,18-tetraco + 0.0004 cholesterol-ester-9-eicose + 0.0004 cholesterol-ester-9-heptade + 0.0004 cholesterol-ester-9-octa + 0.0004 cholesterol-ester-9-tetrade + 0.1083 cholesterol-ester-arach + 0.025 cholesterol-ester-cis-vac + 0.0215 cholesterol-ester-dihomo-gamma + 0.0004 cholesterol-ester-docosa + 0.0004 cholesterol-ester-eico + 0.0029 cholesterol-ester-gamma-lin + 0.0004 cholesterol-ester-heneico + 0.0004 cholesterol-ester-hepta + 0.0004 cholesterol-ester-hexacosa + 0.0004 cholesterol-ester-hexecose + 0.0004 cholesterol-ester-laur + 0.1915 cholesterol-ester-lin + 0.0084 cholesterol-ester-linolen + 0.0133 cholesterol-ester-myrist + 0.0004 cholesterol-ester-nanode + 0.1545 cholesterol-ester-ol + 0.222 cholesterol-ester-palm + 0.0219 cholesterol-ester-palmn + 0.0004 cholesterol-ester-penta + 0.1498 cholesterol-ester-stea + 0.0004 cholesterol-ester-tetraco + 0.0004 cholesterol-ester-trico + 0.0004 cholesterol-ester-tridec  (lysosome) Closed in the default model.

15. MAR05244
   165 2-lysolecithin pool + apoB100 + 7 apoE + 500 cholesterol + 1645 cholesterol-ester pool + H+ + 2165 PC-LD pool + 185 PE-LD pool + PI pool + 755 SM pool + 10385 TAG-VLDL pool -> VLDL  (endoplasmic reticulum) Closed in the default model.

16. MAR05247
   chylomicron remnant -> 2-lysolecithin pool + apoB48 + apoE + 2 cholesterol + 3 cholesterol-ester pool + 2 H+ + PC-LD pool + PE-LD pool + PI pool + PS-LD pool + SM pool + 90 TAG-chylomicron pool  (lysosome)

17. MAR09022
   TAG-extraction -> 0.5 TAG-chylomicron pool + 0.5 TAG-VLDL pool  (extracellular)

18. 1-acylglycerol-3-phosphate pool formation and breakdown (MAR10035)
   1-acylglycerol-3P pool -> 0.0004 1-acylglycerol-3P-10,13,16,19-doco + 0.0004 1-acylglycerol-3P-10,13,16-docosa + 0.0004 1-acylglycerol-3P-10-heptade + 0.0004 1-acylglycerol-3P-11,14,17-eico + 0.0004 1-acylglycerol-3P-11,14-eicosa + 0.0004 1-acylglycerol-3P-11-docose + 0.0004 1-acylglycerol-3P-11-eico + 0.0004 1-acylglycerol-3P-12,15,18,21-tetra + 0.0004 1-acylglycerol-3P-13,16,19-doco + 0.0004 1-acylglycerol-3P-13,16-docosa + 0.0004 1-acylglycerol-3P-13-docose + 0.0004 1-acylglycerol-3P-13-eicose + 0.0004 1-acylglycerol-3P-13-octade + 0.0004 1-acylglycerol-3P-15-tetra + 0.0278 1-acylglycerol-3P-4,7,10,13,16,19-doco + 0.0038 1-acylglycerol-3P-4,7,10,13,16-docosa + 0.0116 1-acylglycerol-3P-5,8,11,14,17-eico + 0.0004 1-acylglycerol-3P-5,8,11-eico + 0.0004 1-acylglycerol-3P-5-tetrade + 0.0004 1-acylglycerol-3P-6,9,12,15,18,21-tetra + 0.0004 1-acylglycerol-3P-6,9,12,15,18-tetraco + 0.0025 1-acylglycerol-3P-6,9,12,15-octa + 0.0004 1-acylglycerol-3P-6,9-octa + 0.0059 1-acylglycerol-3P-7,10,13,16,19-docosa + 0.0014 1-acylglycerol-3P-7,10,13,16-docosa + 0.0004 1-acylglycerol-3P-7-hexade + 0.0004 1-acylglycerol-3P-7-octade + 0.0004 1-acylglycerol-3P-7-tetrade + 0.0115 1-acylglycerol-3P-8,11,14,17-eico + 0.0004 1-acylglycerol-3P-8,11-eico + 0.0004 1-acylglycerol-3P-9,12,15,18,21-tetra + 0.0004 1-acylglycerol-3P-9,12,15,18-tetraco + 0.0004 1-acylglycerol-3P-9-eicose + 0.0004 1-acylglycerol-3P-9-heptade + 0.0004 1-acylglycerol-3P-9-octade + 0.0004 1-acylglycerol-3P-9-tetrade + 0.1083 1-acylglycerol-3P-arach + 0.025 1-acylglycerol-3P-cis-vac + 0.0215 1-acylglycerol-3P-dihomo-gamma + 0.0004 1-acylglycerol-3P-docosa + 0.0004 1-acylglycerol-3P-eico + 0.0029 1-acylglycerol-3P-gamma-lin + 0.0004 1-acylglycerol-3P-heneico + 0.0004 1-acylglycerol-3P-heptade + 0.0004 1-acylglycerol-3P-hexacosa + 0.0004 1-acylglycerol-3P-hexecose + 0.0004 1-acylglycerol-3P-laur + 0.1915 1-acylglycerol-3P-lin + 0.0084 1-acylglycerol-3P-linolen + 0.0133 1-acylglycerol-3P-myrist + 0.0004 1-acylglycerol-3P-nanode + 0.1545 1-acylglycerol-3P-ol + 0.222 1-acylglycerol-3P-palm + 0.0219 1-acylglycerol-3P-palmn + 0.0004 1-acylglycerol-3P-pentade + 0.1498 1-acylglycerol-3P-stea + 0.0004 1-acylglycerol-3P-tetraco + 0.0004 1-acylglycerol-3P-trico + 0.0004 1-acylglycerol-3P-tridec  (cytosol) Closed in the default model.

19. MAR00561
   0.0001 1-acylglycerol-3P-10,13,16,19-doco + 0.0001 1-acylglycerol-3P-10,13,16-docosa + 0.0001 1-acylglycerol-3P-10-heptade + 0.0001 1-acylglycerol-3P-11,14,17-eico + 0.0001 1-acylglycerol-3P-11,14-eicosa + 0.0001 1-acylglycerol-3P-11-docose + 0.0001 1-acylglycerol-3P-11-eico + 0.0001 1-acylglycerol-3P-12,15,18,21-tetra + 0.0001 1-acylglycerol-3P-13,16,19-doco + 0.0001 1-acylglycerol-3P-13,16-docosa + 0.0001 1-acylglycerol-3P-13-docose + 0.0001 1-acylglycerol-3P-13-eicose + 0.0001 1-acylglycerol-3P-13-octade + 0.0001 1-acylglycerol-3P-15-tetra + 0.0081 1-acylglycerol-3P-4,7,10,13,16,19-doco + 0.0016 1-acylglycerol-3P-4,7,10,13,16-docosa + 0.0003 1-acylglycerol-3P-5,8,11,14,17-eico + 0.0001 1-acylglycerol-3P-5,8,11-eico + 0.0001 1-acylglycerol-3P-5-tetrade + 0.0001 1-acylglycerol-3P-6,9,12,15,18,21-tetra + 0.0001 1-acylglycerol-3P-6,9,12,15,18-tetraco + 0.0025 1-acylglycerol-3P-6,9,12,15-octa + 0.0001 1-acylglycerol-3P-6,9-octa + 0.0018 1-acylglycerol-3P-7,10,13,16,19-docosa + 0.0032 1-acylglycerol-3P-7,10,13,16-docosa + 0.0229 1-acylglycerol-3P-7-hexade + 0.0001 1-acylglycerol-3P-7-octade + 0.0001 1-acylglycerol-3P-7-tetrade + 0.0001 1-acylglycerol-3P-8,11,14,17-eico + 0.0001 1-acylglycerol-3P-8,11-eico + 0.0001 1-acylglycerol-3P-9,12,15,18,21-tetra + 0.0001 1-acylglycerol-3P-9,12,15,18-tetraco + 0.0001 1-acylglycerol-3P-9-eicose + 0.0001 1-acylglycerol-3P-9-heptade + 0.0001 1-acylglycerol-3P-9-octade + 0.0001 1-acylglycerol-3P-9-tetrade + 0.0521 1-acylglycerol-3P-arach + 0.0217 1-acylglycerol-3P-cis-vac + 0.0023 1-acylglycerol-3P-dihomo-gamma + 0.0001 1-acylglycerol-3P-docosa + 0.0001 1-acylglycerol-3P-eico + 0.003 1-acylglycerol-3P-gamma-lin + 0.0001 1-acylglycerol-3P-heneico + 0.0001 1-acylglycerol-3P-heptade + 0.0001 1-acylglycerol-3P-hexacosa + 0.0001 1-acylglycerol-3P-hexecose + 0.0001 1-acylglycerol-3P-laur + 0.281 1-acylglycerol-3P-lin + 0.0119 1-acylglycerol-3P-linolen + 0.0024 1-acylglycerol-3P-myrist + 0.0001 1-acylglycerol-3P-nanode + 0.4226 1-acylglycerol-3P-ol + 0.12 1-acylglycerol-3P-palm + 0.0001 1-acylglycerol-3P-palmn + 0.0001 1-acylglycerol-3P-pentade + 0.0384 1-acylglycerol-3P-stea + 0.0001 1-acylglycerol-3P-tetraco + 0.0001 1-acylglycerol-3P-trico + 0.0001 1-acylglycerol-3P-tridec -> 1-acylglycerol-3P-bile-PC pool  (cytosol)
   Evidence: PMID 3111757 Closed in the default model.

20. acyl-CoA pool formation and breakdown (MAR10036)
   acyl-CoA pool -> 0.0004 (10Z)-heptadecenoyl-CoA + 0.0004 (11Z)-docosenoyl-CoA + 0.0004 (11Z)-eicosenoyl-CoA + 0.0004 (11Z,14Z)-eicosadienoyl-CoA + 0.0004 (11Z,14Z,17Z)-eicosatrienoyl-CoA + 0.0004 (13Z)-docosenoyl-CoA + 0.0004 (13Z)-eicosenoyl-CoA + 0.0004 (13Z)-octadecenoyl-CoA + 0.0004 (13Z,16Z)-docosadienoyl-CoA + 0.0004 (15Z)-tetracosenoyl-CoA + 0.0038 (4Z,7Z,10Z,13Z,16Z)-docosapentaenoyl-CoA + 0.0278 (4Z,7Z,10Z,13Z,16Z,19Z)-docosahexaenoyl-CoA + 0.0004 (5Z,8Z,11Z)-eicosatrienoyl-CoA + 0.0116 (5Z,8Z,11Z,14Z,17Z)-eicosapentaenoyl-CoA + 0.0004 (6Z,9Z)-octadecadienoyl-CoA + 0.0025 (6Z,9Z,12Z,15Z)-octadecatetraenoyl-CoA + 0.0004 (6Z,9Z,12Z,15Z,18Z)-tetracosapentaenoyl-CoA + 0.0004 (6Z,9Z,12Z,15Z,18Z,21Z)-tetracosahexaenoyl-CoA + 0.0004 (7Z)-octadecenoyl-CoA + 0.0004 (7Z)-tetradecenoyl-CoA + 0.0014 (7Z,10Z,13Z,16Z)-docosatetraenoyl-CoA + 0.0059 (7Z,10Z,13Z,16Z,19Z)-docosapentaenoyl-CoA + 0.0004 (8Z,11Z)-eicosadienoyl-CoA + 0.0115 (8Z,11Z,14Z,17Z)-eicosatetraenoyl-CoA + 0.0004 (9E)-octadecenoyl-CoA + 0.0004 (9E)-tetradecenoyl-CoA + 0.0004 (9Z,12Z,15Z,18Z)-tetracosatetraenoyl-CoA + 0.0004 (9Z,12Z,15Z,18Z,21Z)-tetracosapentaenoyl-CoA + 0.0004 10,13,16,19-docosatetraenoyl-CoA + 0.0004 10,13,16-docosatrienoyl-CoA + 0.0004 12,15,18,21-tetracosatetraenoyl-CoA + 0.0004 13,16,19-docosatrienoyl-CoA + 0.0004 5-tetradecenoyl-CoA + 0.0004 7-hexadecenoyl-CoA + 0.0004 9-eicosenoyl-CoA + 0.0004 9-heptadecenoyl-CoA + 0.1083 arachidonyl-CoA + 0.025 cis-vaccenoyl-CoA + 0.0215 dihomo-gamma-linolenoyl-CoA + 0.0004 docosanoyl-CoA + 0.0004 eicosanoyl-CoA + 0.0029 gamma-linolenoyl-CoA + 0.0004 heneicosanoyl-CoA + 0.0004 heptadecanoyl-CoA + 0.0004 hexacosanoyl-CoA + 0.0004 hexacosenoyl-CoA + 0.0004 lauroyl-CoA + 0.0084 linolenoyl-CoA + 0.1915 linoleoyl-CoA + 0.0133 myristoyl-CoA + 0.0004 nonadecanoyl-CoA + 0.1545 oleoyl-CoA + 0.0219 palmitoleoyl-CoA + 0.222 palmitoyl-CoA + 0.0004 pentadecanoyl-CoA + 0.1498 stearoyl-CoA + 0.0004 tetracosanoyl-CoA + 0.0004 tricosanoyl-CoA + 0.0004 tridecanoyl-CoA  (cytosol) Closed in the default model.

21. MAR00553
   0.0001 (10Z)-heptadecenoyl-CoA + 0.0001 (11Z)-docosenoyl-CoA + 0.0001 (11Z)-eicosenoyl-CoA + 0.0001 (11Z,14Z)-eicosadienoyl-CoA + 0.0001 (11Z,14Z,17Z)-eicosatrienoyl-CoA + 0.0001 (13Z)-docosenoyl-CoA + 0.0001 (13Z)-eicosenoyl-CoA + 0.0001 (13Z)-octadecenoyl-CoA + 0.0001 (13Z,16Z)-docosadienoyl-CoA + 0.0001 (15Z)-tetracosenoyl-CoA + 0.0016 (4Z,7Z,10Z,13Z,16Z)-docosapentaenoyl-CoA + 0.0081 (4Z,7Z,10Z,13Z,16Z,19Z)-docosahexaenoyl-CoA + 0.0001 (5Z,8Z,11Z)-eicosatrienoyl-CoA + 0.0003 (5Z,8Z,11Z,14Z,17Z)-eicosapentaenoyl-CoA + 0.0001 (6Z,9Z)-octadecadienoyl-CoA + 0.0025 (6Z,9Z,12Z,15Z)-octadecatetraenoyl-CoA + 0.0001 (6Z,9Z,12Z,15Z,18Z)-tetracosapentaenoyl-CoA + 0.0001 (6Z,9Z,12Z,15Z,18Z,21Z)-tetracosahexaenoyl-CoA + 0.0001 (7Z)-octadecenoyl-CoA + 0.0001 (7Z)-tetradecenoyl-CoA + 0.0032 (7Z,10Z,13Z,16Z)-docosatetraenoyl-CoA + 0.0018 (7Z,10Z,13Z,16Z,19Z)-docosapentaenoyl-CoA + 0.0001 (8Z,11Z)-eicosadienoyl-CoA + 0.0001 (8Z,11Z,14Z,17Z)-eicosatetraenoyl-CoA + 0.0001 (9E)-octadecenoyl-CoA + 0.0001 (9E)-tetradecenoyl-CoA + 0.0001 (9Z,12Z,15Z,18Z)-tetracosatetraenoyl-CoA + 0.0001 (9Z,12Z,15Z,18Z,21Z)-tetracosapentaenoyl-CoA + 0.0001 10,13,16,19-docosatetraenoyl-CoA + 0.0001 10,13,16-docosatrienoyl-CoA + 0.0001 12,15,18,21-tetracosatetraenoyl-CoA + 0.0001 13,16,19-docosatrienoyl-CoA + 0.0001 5-tetradecenoyl-CoA + 0.0229 7-hexadecenoyl-CoA + 0.0001 9-eicosenoyl-CoA + 0.0001 9-heptadecenoyl-CoA + 0.0521 arachidonyl-CoA + 0.0217 cis-vaccenoyl-CoA + 0.0023 dihomo-gamma-linolenoyl-CoA + 0.0001 docosanoyl-CoA + 0.0001 eicosanoyl-CoA + 0.003 gamma-linolenoyl-CoA + 0.0001 heneicosanoyl-CoA + 0.0001 heptadecanoyl-CoA + 0.0001 hexacosanoyl-CoA + 0.0001 hexacosenoyl-CoA + 0.0001 lauroyl-CoA + 0.0119 linolenoyl-CoA + 0.281 linoleoyl-CoA + 0.0024 myristoyl-CoA + 0.0001 nonadecanoyl-CoA + 0.4226 oleoyl-CoA + 0.0001 palmitoleoyl-CoA + 0.12 palmitoyl-CoA + 0.0001 pentadecanoyl-CoA + 0.0384 stearoyl-CoA + 0.0001 tetracosanoyl-CoA + 0.0001 tricosanoyl-CoA + 0.0001 tridecanoyl-CoA -> acyl-CoA-bile-PC pool  (cytosol)
   Evidence: PMID 3111757 Closed in the default model.

22. cholesterol-ester pool formation and breakdown (MAR10038)
   cholesterol-ester pool <-> 0.0004 cholesterol-ester-10,13,16,19-docosa + 0.0004 cholesterol-ester-10,13,16-docosa + 0.0004 cholesterol-ester-10-hepta + 0.0004 cholesterol-ester-11,14,17-eico + 0.0004 cholesterol-ester-11,14-eicosa + 0.0004 cholesterol-ester-11-docose + 0.0004 cholesterol-ester-11-eico + 0.0004 cholesterol-ester-12,15,18,21-tetracosa + 0.0004 cholesterol-ester-13,16,19-doco + 0.0004 cholesterol-ester-13,16-docosa + 0.0004 cholesterol-ester-13-docose + 0.0004 cholesterol-ester-13-eicose + 0.0004 cholesterol-ester-13-octade + 0.0004 cholesterol-ester-15-tetra + 0.0278 cholesterol-ester-4,7,10,13,16,19-doco + 0.0038 cholesterol-ester-4,7,10,13,16-docosa + 0.0116 cholesterol-ester-5,8,11,14,17-eico + 0.0004 cholesterol-ester-5,8,11-eico + 0.0004 cholesterol-ester-5-tetra + 0.0004 cholesterol-ester-6,9,12,15,18,21-tetra + 0.0004 cholesterol-ester-6,9,12,15,18-tetraco + 0.0025 cholesterol-ester-6,9,12,15-octa + 0.0004 cholesterol-ester-6,9-octa + 0.0059 cholesterol-ester-7,10,13,16,19-docosa + 0.0014 cholesterol-ester-7,10,13,16-docosa + 0.0004 cholesterol-ester-7-hexa + 0.0004 cholesterol-ester-7-octade + 0.0004 cholesterol-ester-7-tetrade + 0.0115 cholesterol-ester-8,11,14,17-eico + 0.0004 cholesterol-ester-8,11-eico + 0.0004 cholesterol-ester-9,12,15,18,21-tetra + 0.0004 cholesterol-ester-9,12,15,18-tetraco + 0.0004 cholesterol-ester-9-eicose + 0.0004 cholesterol-ester-9-heptade + 0.0004 cholesterol-ester-9-octa + 0.0004 cholesterol-ester-9-tetrade + 0.1083 cholesterol-ester-arach + 0.025 cholesterol-ester-cis-vac + 0.0215 cholesterol-ester-dihomo-gamma + 0.0004 cholesterol-ester-docosa + 0.0004 cholesterol-ester-eico + 0.0029 cholesterol-ester-gamma-lin + 0.0004 cholesterol-ester-heneico + 0.0004 cholesterol-ester-hepta + 0.0004 cholesterol-ester-hexacosa + 0.0004 cholesterol-ester-hexecose + 0.0004 cholesterol-ester-laur + 0.1915 cholesterol-ester-lin + 0.0084 cholesterol-ester-linolen + 0.0133 cholesterol-ester-myrist + 0.0004 cholesterol-ester-nanode + 0.1545 cholesterol-ester-ol + 0.222 cholesterol-ester-palm + 0.0219 cholesterol-ester-palmn + 0.0004 cholesterol-ester-penta + 0.1498 cholesterol-ester-stea + 0.0004 cholesterol-ester-tetraco + 0.0004 cholesterol-ester-trico + 0.0004 cholesterol-ester-tridec  (endoplasmic reticulum)

23. MAR00031
   0.19 1,2-diacylglycerol-LD-TAG pool + 0.0014 1-acyl-PE pool + 0.0024 1-radyl-2-acyl-sn-glycero-3-phosphocholine + 0.0006 2-lysolecithin pool + 0.005 cholesterol + 0.34 cholesterol-ester pool + 0.0008 O-1-alk-1-enyl-2-acyl-sn-glycero-3-phosphoethanolamine + 0.0092 PC-LD pool + 0.0034 PE-LD pool + 0.0016 PI pool + 0.0002 PS-LD pool + 0.0004 SM pool + 0.44 TAG-LD pool + 0.005 fatty acid pool -> lipid droplet  (cytosol)
   Genes: PLIN3 or FITM1 or PLIN2 or PLIN1 or PLIN4 or BSCL2 or CIDEA or FITM2 Closed in the default model.

24. MAR00032
   lipid droplet -> 0.19 1,2-diacylglycerol-LD-TAG pool + 0.0014 1-acyl-PE pool + 0.0024 1-radyl-2-acyl-sn-glycero-3-phosphocholine + 0.0006 2-lysolecithin pool + 0.005 cholesterol + 0.34 cholesterol-ester pool + 0.0008 O-1-alk-1-enyl-2-acyl-sn-glycero-3-phosphoethanolamine + 0.0092 PC-LD pool + 0.0034 PE-LD pool + 0.0016 PI pool + 0.0002 PS-LD pool + 0.0004 SM pool + 0.44 TAG-LD pool + 0.005 fatty acid pool  (cytosol)
   Genes: PRKACA or PRKACB or PRKACG or FABP4 or PPP1CA or PPP1CC or PPP1CB Closed in the default model.

25. Fatty acid pool formation and breakdown (MAR10033)
   fatty acid pool -> 0.0004 (10Z)-heptadecenoic acid + 0.0004 (11Z,14Z)-eicosadienoic acid + 0.0004 (11Z,14Z,17Z)-eicosatrienoic acid + 0.0004 (13Z)-eicosenoic acid + 0.0004 (13Z)-octadecenoic acid + 0.0004 (13Z,16Z)-docosadienoic acid + 0.0038 (4Z,7Z,10Z,13Z,16Z)-DPA + 0.0004 (6Z,9Z)-octadecadienoic acid + 0.0004 (6Z,9Z,12Z,15Z,18Z)-TPA + 0.0004 (6Z,9Z,12Z,15Z,18Z,21Z)-THA + 0.0004 (7Z)-octadecenoic acid + 0.0004 (7Z)-tetradecenoic acid + 0.0004 (9E)-tetradecenoic acid + 0.0004 (9Z,12Z,15Z,18Z)-TTA + 0.0004 (9Z,12Z,15Z,18Z,21Z)-TPA + 0.0004 10,13,16,19-docosatetraenoic acid + 0.0004 10,13,16-docosatriynoic acid + 0.0004 12,15,18,21-tetracosatetraenoic acid + 0.0004 13,16,19-docosatrienoic acid + 0.0004 7-palmitoleic acid + 0.0004 8,11-eicosadienoic acid + 0.0004 9-eicosenoic acid + 0.0004 9-heptadecylenic acid + 0.0014 adrenic acid + 0.1083 arachidonate + 0.0004 behenic acid + 0.0004 cerotic acid + 0.0004 cis-cetoleic acid + 0.0004 cis-erucic acid + 0.0004 cis-gondoic acid + 0.025 cis-vaccenic acid + 0.0278 DHA + 0.0215 dihomo-gamma-linolenate + 0.0059 DPA + 0.0004 eicosanoate + 0.0004 elaidate + 0.0116 EPA + 0.0029 gamma-linolenate + 0.0004 henicosanoic acid + 0.0004 lauric acid + 0.0004 lignocerate + 0.1915 linoleate + 0.0084 linolenate + 0.0004 margaric acid + 0.0004 mead acid + 0.0133 myristic acid + 0.0004 nervonic acid + 0.0004 nonadecylic acid + 0.1545 oleate + 0.0115 omega-3-arachidonic acid + 0.222 palmitate + 0.0219 palmitolate + 0.0004 pentadecylic acid + 0.0004 physeteric acid + 0.1498 stearate + 0.0025 stearidonic acid + 0.0004 tricosanoic acid + 0.0004 tridecylic acid + 0.0004 ximenic acid  (cytosol) Closed in the default model.

Genes: MGLL, ABHD12, ABHD6, LPL, PLIN3, FITM1, PLIN2, PLIN1, PLIN4, BSCL2, CIDEA, FITM2, PRKACA, PRKACB, PRKACG, FABP4, PPP1CA, PPP1CC, PPP1CB